Ubiquinone and other terpenoid-quinone biosynthesis in Capnocytophaga canis
Subsystem of 1848903.5 (emmamglass/ProbioticsAndWomensHealth), a genome-scale metabolic model of Capnocytophaga canis. It holds 20 reactions and 20 genes.
The model file names no subsystems; reactions are grouped by the subsystem or pathway that their identifiers have in BiGG, VMH, KEGG or MetaCyc, so a group may be only a fragment of its pathway.
The model names genes by KEGG entries, such as ths:TES1_1284. These are probably homologs, not this organism's own genes.

1. R07501, EC 2.1.1.-, 2.1.1.295
   2-Methyl-6-phytylquinol + S-Adenosyl-L-methionine => 2,3-Dimethyl-5-phytylquinol + S-Adenosyl-homocysteine + H+  (cytosol)
   Genes: ths:TES1_1284

2. R08774, EC 2.1.1.201
   2-Polyprenyl-6-methoxy-1,4-benzoquinone + S-Adenosyl-L-methionine <=> 2-Polyprenyl-3-methyl-6-methoxy-1,4-benzoquinone + S-Adenosyl-homocysteine + H+  (cytosol)
   Genes: haer:DU502_03225 or porl:BG023_112042 or ten:LPB136_08555 or fmr:Fuma_01450 or caph:CGC49_08310

3. S-Adenosyl-L-Methione:Demethylmenaquinone Methyltransferase, EC 2.1.1.163
   S-Adenosyl-L-methionine + 2dmmq7 <=> mql7 + S-Adenosyl-homocysteine + H+  (cytosol)
   Genes: haer:DU502_03225 or porl:BG023_112042 or ten:LPB136_08555 or fmr:Fuma_01450 or caph:CGC49_08310

4. S-adenosyl-L-methione:demethylmenaquinol methyltransferase, EC 2.1.1.163
   Demethylmenaquinol + S-Adenosyl-L-methionine <=> Menaquinol + S-Adenosyl-homocysteine + H+  (cytosol)
   Genes: haer:DU502_03225 or porl:BG023_112042 or ten:LPB136_08555 or fmr:Fuma_01450 or caph:CGC49_08310

5. R05614, EC 2.1.1.64
   2-Octaprenyl-3-methyl-5-hydroxy-6-methoxy-1,4-benzoquinone + S-Adenosyl-L-methionine <=> Ubiquinone-8 + S-Adenosyl-homocysteine + 3 H+  (cytosol)
   Genes: rhc:RGUI_4231

6. S-Adenosyl-L-Methionine:3-(All-Trans-Octaprenyl)Benzene-1,2-Diol 2-O-Methyltransferase, EC 2.1.1.222
   2-Octaprenyl-6-hydroxyphenol + S-Adenosyl-L-methionine <=> 2-Octaprenyl-6-methoxyphenol + S-Adenosyl-homocysteine + H+  (cytosol)
   Genes: rhc:RGUI_4231

7. S-Adenosyl-L-Methionine:3-Polyprenylcatechol 1-O-Methyltransferase;, EC 2.1.1.-, 2.1.1.222
   3-Polyprenylcatechol + S-Adenosyl-L-methionine <=> 2-Polyprenyl-6-methoxyphenol + S-Adenosyl-homocysteine + H+  (cytosol)
   Genes: rhc:RGUI_4231

8. R08781, EC 2.1.1.114, 2.1.1.64
   2-Polyprenyl-3-methyl-5-hydroxy-6-methoxy-1,4-benzoquinone + S-Adenosyl-L-methionine <=> S-Adenosyl-homocysteine + Q  (cytosol)
   Genes: rhc:RGUI_4231

9. rxn03397_c, EC 2.1.1.201
   2-Octaprenyl-6-methoxy-1,4-benzoquinone + S-Adenosyl-L-methionine => 2-Octaprenyl-3-methyl-6-methoxy-1,4-benzoquinone + S-Adenosyl-homocysteine + H+  (cytosol)
   Genes: haer:DU502_03225 or porl:BG023_112042 or ten:LPB136_08555 or fmr:Fuma_01450 or caph:CGC49_08310

10. Tyrosine Transaminase, EC 2.6.1.1, 2.6.1.5, 2.6.1.57
   L-Tyrosine + 2-Oxoglutarate <=> p-hydroxyphenylpyruvate + L-Glutamate  (cytosol)
   Genes: caph:CGC49_10365 or ccm:Ccan_13360

11. Menf, EC 5.4.4.2, 5.4.99.6
   Chorismate <=> Isochorismate  (cytosol)
   Genes: caph:CGC49_02590

12. Sephchc Synthase, EC 2.2.1.9
   2-Oxoglutarate + H+ + Isochorismate => CO2 + 2-Succinyl-5-enolpyruvyl-6-hydroxy-3-cyclohexene-1-carboxylate  (cytosol)
   Genes: capq:CGC52_09645

13. 5-Enolpyruvoyl-6-Hydroxy-2-Succinylcyclohex-3-Ene-1-Carboxylate Pyruvate-Lyase [(1R,6R)-6-Hydroxy-2-Succinylcyclohexa-2,4-Diene-1-Carboxylate-Forming], EC 4.2.99.20
   2-Succinyl-5-enolpyruvyl-6-hydroxy-3-cyclohexene-1-carboxylate => Pyruvate + SHCHC  (cytosol)
   Genes: oih:OB2324 or cnr:EB819_00275

14. (1R,6R)-6-hydroxy-2-succinylcyclohexa-2,4-diene-1-carboxylate hydrolyase (2-succinylbenzoate-forming), EC 4.2.1.113
   SHCHC => Succinylbenzoate + H2O  (cytosol)
   Genes: aap:NT05HA_0092 or capq:CGC52_10610

15. O-Succinylbenzoate:CoA ligase (AMP-forming), EC 6.2.1.26
   Succinylbenzoate + ATP + CoA => Succinylbenzoyl-CoA + PPi + AMP + H+  (cytosol)
   Genes: capq:CGC52_01390

16. Naphthoate Synthase, EC 4.1.3.36
   Succinylbenzoyl-CoA + H+ <=> 1,4-Dihydroxy-2-naphthoyl-CoA + H2O  (cytosol)
   Genes: caph:CGC49_09150

17. 1,4-dihydroxy-2-naphthoyl-CoA hydrolase, EC 3.1.2.28
   H2O + 1,4-Dihydroxy-2-naphthoyl-CoA => CoA + H+ + 1-4-Dihydroxy-2-naphthoate  (cytosol)
   Genes: caph:CGC49_02595

18. rxn04673, EC 2.5.1.-
   1-4-Dihydroxy-2-naphthoate + Phytyl diphosphate => Demethylphylloquinone + CO2 + PPi + 2 H+  (cytosol)
   Genes: caph:CGC49_07655

19. rxn04674, EC 2.1.1.163
   S-Adenosyl-L-methionine + Demethylphylloquinone => Vitamin K1 + S-Adenosyl-homocysteine + H+  (cytosol)
   Genes: haer:DU502_03225 or porl:BG023_112042 or ten:LPB136_08555 or fmr:Fuma_01450 or caph:CGC49_08310

20. 4-Hydroxybenzoyl-CoA hydrolase, EC 3.1.2.23
   4-Hydroxybenzoyl-CoA + H2O => 4-Hydroxybenzoate + CoA + H+  (cytosol)
   Genes: cmai:BFX80_09195